B_thetaiotaomicron_VPI5482 (cumbof/muODE): N-acetylglucosamine degradation I
Organism: an organism or community that the file does not name
4 reactions and 4 genes.

1. N-Acetyl-D-glucosamine-6-phosphate amidohydrolase, EC 3.5.1.25
   H2O + N-Acetyl-D-glucosamine 6-phosphate => Acetate + D-Glucosamine phosphate  (cytosol)
   Genes: NC_004663_1_3681 or NC_004663_1_693 or NC_004663_1_694

2. N-Acetyl-D-galactosamine 6-phosphate amidohydrolase, EC 3.5.1.25
   H2O + N-Acetyl-D-galactosamine 6-phosphate <=> Acetate + D-Galactosamine 6-phosphate  (cytosol)
   Genes: NC_004663_1_3681 or NC_004663_1_693 or NC_004663_1_694

3. D-glucosamine-6-phosphate aminohydrolase (ketol isomerizing), EC 3.5.99.6
   H2O + D-Glucosamine phosphate => NH3 + D-fructose-6-phosphate  (cytosol)
   Genes: NC_004663_1_4235

4. D-glucosamine-6-phosphate aminohydrolase (ketol isomerizing), EC 3.5.99.6
   H2O + D-Glucosamine phosphate => NH3 + 6-O-phosphonato-beta-D-fructofuranose  (cytosol)
   Genes: NC_004663_1_4235